Phosphatidylcholine Biosynthesis PC(24:0/20:0) (PW168453)

Organism: Rattus norvegicus
Category: Metabolic
Propagated by homology from PW015881

Description:
Phosphatidylcholines (PC) are a class of phospholipids that incorporate a phosphocholine headgroup into a diacylglycerol backbone. They are the most abundant phospholipid in eukaryotic cell membranes and has both structural and signalling roles. In eukaryotes, there exist two phosphatidylcholine biosynthesis pathways: the Kennedy pathway and the methylation pathway. The Kennedy pathway begins with the direct phosphorylation of free choline into phosphocholine followed by conversion into CDP-choline and subsequently phosphatidylcholine. It is the major synthesis route in animals. The methylation pathway involves the 3 successive methylations of phosphatidylethanolamine to form phosphatidylcholine. The first reaction of the Kennedy pathway involves the cytosol-localized enzyme choline/ethanolamine kinase catalyzing the conversion of choline into phosphocholine. Second, choline-phosphate cytidylyltransferase, localized to the endoplasmic reticulum membrane, catalyzes the conversion of phosphocholine to CDP-choline. Last, choline/ethanolaminephosphotransferase catalyzes phosphatidylcholine biosynthesis from CDP-choline. It requires either magnesium or manganese ions as cofactors. A parallel Kennedy pathway forms phosphatidylethanolamine from ethanolamine - the only difference being a different enzyme, ethanolamine-phosphate cytidylyltransferase, catalyzing the second step. Phosphatidylethanolamine is also synthesized from phosphatidylserine in the mitochondrial membrane by phosphatidylserine decarboxylase. Phosphatidylethanolamine funnels into the methylation pathway in which phosphatidylethanolamine N-methyltransferase (PEMT) then catalyzes three sequential N-methylation steps to convert phosphatidylethanolamine to phosphatidylcholine. PEMT uses S-adenosyl-L-methionine as a methyl donor.

Proteins:
Ethanolamine-phosphate cytidylyltransferase (Pcyt2, Q6AZ30); Ethanolamine-phosphate cytidylyltransferase (Pcyt2, O88637); Phosphatidylethanolamine N-methyltransferase (Pemt, Q08388); Phosphatidylethanolamine N-methyltransferase (Pemt, Q5BK89); Choline-phosphate cytidylyltransferase; Choline/ethanolamine kinase; Choline/EthanolaminePhosphoTransferase

Genes in the diagram:
Pcyt1b, Etnk2, Selenoi, Pisd

Metabolites:
Adenosine diphosphate; Adenosine triphosphate; Carbon dioxide; CDP-Choline; CDP-ethanolamine; Choline; Cytidine monophosphate; Cytidine triphosphate; DG(24:0/20:0/0:0); Ethanolamine; Hydrogen Ion; O-Phosphoethanolamine; PC(24:0/20:0); PE(24:0/20:0); PE-NMe(24:0/20:0); PE-NMe2(24:0/20:0); Phosphorylcholine; PS(24:0/20:0); Pyrophosphate; S-Adenosylhomocysteine; S-Adenosylmethionine

Reactions among these elements:
1. Ethanolamine + Adenosine triphosphate => O-Phosphoethanolamine + Adenosine diphosphate + Hydrogen Ion; enzyme: Choline/ethanolamine kinase (Chka)
2. Cytidine triphosphate + O-Phosphoethanolamine => Pyrophosphate + CDP-ethanolamine; enzyme: Ethanolamine-phosphate cytidylyltransferase (Pcyt2)
3. CDP-ethanolamine + DG(24:0/20:0/0:0) => Cytidine monophosphate + PE(24:0/20:0); enzyme: Choline/ethanolaminephosphotransferase
4. S-Adenosylmethionine + PE(24:0/20:0) => S-Adenosylhomocysteine + PE-NMe(24:0/20:0); enzyme: Phosphatidylethanolamine N-methyltransferase
5. PE-NMe(24:0/20:0) + S-Adenosylmethionine => PE-NMe2(24:0/20:0) + S-Adenosylhomocysteine; enzyme: Phosphatidylethanolamine N-methyltransferase
6. S-Adenosylmethionine + PE-NMe2(24:0/20:0) => S-Adenosylhomocysteine + PC(24:0/20:0); enzyme: Phosphatidylethanolamine N-methyltransferase
7. Choline + Adenosine triphosphate => Phosphorylcholine + Adenosine diphosphate; enzyme: Choline/ethanolamine kinase (Chka)
8. Phosphorylcholine + Cytidine triphosphate + Hydrogen Ion => CDP-Choline + Pyrophosphate; enzyme: Choline-phosphate cytidylyltransferase (Pcyt1a)
9. CDP-Choline + DG(24:0/20:0/0:0) => Cytidine monophosphate + Hydrogen Ion + PC(24:0/20:0); enzyme: Choline/ethanolaminephosphotransferase
10. Phosphorylcholine => CDP-Choline; enzyme: Choline-phosphate cytidylyltransferase A (Pcyt2)
11. PS(24:0/20:0) => PE(24:0/20:0) + Carbon dioxide; enzyme: Phosphatidylserine decarboxylase